KBase model GCF_000227705.2: Pentose and glucuronate interconversions
Organism: Thermobacillus composti KWC4
15 reactions and 16 genes.
The model file names no subsystems; reactions are grouped by the subsystem or pathway that their identifiers have in BiGG, VMH, KEGG or MetaCyc, so a group may be only a fragment of its pathway.

reaction | equation | compartment | EC | gene rule | PMID
ATP:D-ribulose 5-phosphotransferase | ATP + D-Ribulose <-> ADP + H+ + D-Ribulose5-phosphate | cytosol | 2.7.1.16, 2.7.1.47 | THECO_RS04780 | -
D-xylose aldose-ketose-isomerase | Xylose <-> D-Lyxulose | cytosol | 5.3.1.5 | THECO_RS06390 | -
ATP:D-xylulose 5-phosphotransferase | ATP + D-Lyxulose <-> ADP + H+ + D-Xylulose5-phosphate | cytosol | 2.7.1.17 | THECO_RS06395 | -
L-ribulose-5-phosphate 4-epimerase | L-ribulose-5-phosphate <-> D-Xylulose5-phosphate | cytosol | 5.1.3.4 | THECO_RS04775 | -
UTP:alpha-D-glucose-1-phosphate uridylyltransferase | UTP + Glucose-1-phosphate <-> PPi + UDP-glucose | cytosol | 2.7.7.9 | THECO_RS15775 and THECO_RS15470 | -
D-Galacturonate aldose-ketose-isomerase | D-Galacturonate <-> D-Tagaturonate | cytosol | 5.3.1.12 | THECO_RS06075 | -
D-Altronate:NAD+ 3-oxidoreductase | NAD + D-Altronate <-> NADH + H+ + D-Tagaturonate | cytosol | 1.1.1.58 | THECO_RS03070 | -
2,5-dioxopentanoate:NADP+ 5-oxidoreductase | H2O + NADP + 2,5-Dioxopentanoate -> NADPH + 2-Oxoglutarate + 2 H+ | cytosol | 1.2.1.26, 1.2.1.3 | THECO_RS02085 | -
ATP:L-xylulose 1-phosphotransferase | ATP + L-Lyxulose <-> ADP + H+ + L-Xylulose 1-phosphate | cytosol | 2.7.1.5 | THECO_RS06140 | -
D-Mannonate:NAD+ 5-oxidoreductase | NAD + D-Mannonate <-> NADH + H+ + D-Fructuronate | cytosol | 1.1.1.57 | THECO_RS05260 | -
D-glucuronate aldose-ketose-isomerase | Glucuronate <-> D-Fructuronate | cytosol | 5.3.1.12 | THECO_RS06075 | -
L-Arabitol:NADP+ 1-oxidoreductase | NADP + L-Lyxitol <-> NADPH + H+ + L-Arabinose | cytosol | 1.1.1.21 | THECO_RS18940 and THECO_RS02355 | -
L-Arabinose aldose-ketose-isomerase | L-Arabinose <-> L-Ribulose | cytosol | 5.3.1.4 | THECO_RS04785 | -
ATP:L-ribulose 5-phosphotransferase | ATP + L-Ribulose <-> ADP + H+ + L-ribulose-5-phosphate | cytosol | 2.7.1.16 | THECO_RS04780 | -
D-mannonate hydro-lyase | D-Mannonate -> H2O + 2-keto-3-deoxygluconate | cytosol | 4.2.1.8 | THECO_RS02630 and THECO_RS05255 | -